88431.0 (lanl/friendlyNets): Biotin metabolism
Organism: Dorea longicatena
6 reactions and 2 genes.
The model file names no subsystems; reactions are grouped by the subsystem or pathway that their identifiers have in BiGG, VMH, KEGG or MetaCyc, so a group may be only a fragment of its pathway.

1. Biotin:CoA ligase (AMP-forming) (rxn00792_c0), EC 6.2.1.11, 6.3.4.10, 6.3.4.11
   BIOT + ATP -> PPi + Biotinyl-5-AMP  (cytosol)
   Genes: WP_055282151.1

2. Biotinyl-5'-AMP:apo-[carboxylase] ligase (AMP-forming) (rxn06864_c0), EC 6.3.4.10, 6.3.4.11, 6.3.4.15
   Biotinyl-5-AMP + Apo-[carboxylase] <-> AMP + H+ + Holo-[carboxylase]  (cytosol)
   Genes: WP_055282151.1

3. pimelyl-[acyl-carrier protein] methyl ester hydrolase (rxn16573_c0), EC 3.1.1.85
   O-[S-(6-methoxycarbonylhexanoyl)pantetheine-4'-phosphoryl]-L-serine(1-) residue + H2O -> Methanol + 7-Hydroxy-7-oxoheptanoyl-[acyl-carrier protein]  (cytosol)

4. RXN-11484 (rxn21864_c0), EC 2.3.1.47
   L-Alanine + H+ + 7-Hydroxy-7-oxoheptanoyl-[acyl-carrier protein] -> CO2 + 8-Amino-7-oxononanoate + ACP  (cytosol)

5. S-Adenosyl-L-methionine:8-amino-7-oxononanoate aminotransferase (rxn02312_c0), EC 2.6.1.62
   8-Amino-7-oxononanoate + S-Adenosyl-L-methionine -> 7-8-Diaminononanoate + S-Adenosyl-4-methylthio-2-oxobutanoate  (cytosol)

6. 7,8-Diaminononanoate:carbon-dioxide cyclo-ligase (rxn02277_c0), EC 6.3.3.3
   7-8-Diaminononanoate + ATP + CO2 -> Dethiobiotin + ADP + Phosphate + 3 H+  (cytosol)
   Genes: WP_227097093.1